One subsystem of Path2Models BMID000000142836, a genome-scale metabolic model of Clostridium botulinum (strain H04402 065 / Type A5): 1 reaction and 1 gene.
The model assigns no subsystems; reactions are grouped by the KEGG pathway of their KEGG reaction, so a group may be only a fragment of its pathway. Arrows are two-way because the pipeline did not curate directions.

1. Acetyl-CoA:acetyl-CoA C-acetyltransferase, EC 2.3.1.16, 2.3.1.9
   CoA + acetoacetyl-CoA(4-) ⇌ 2 acetyl-CoA(4-)  (intracellular)
   Genes: H04402_03288

Subsystem: Synthesis and degradation of ketone bodies